Reactions with no subsystem in Escherichia coli O157 H7 str 1125
Subsystem of AGORA2 Escherichia coli O157 H7 str 1125, a genome-scale metabolic model of Escherichia coli O157 H7 str 1125, version 2.01. It holds 36 reactions and 14 genes.

1. ATP synthase (four protons for one ATP), periplasmatic
   ADP [cytosol] + 4 proton [periplasm] + hydrogenphosphate [cytosol] -> ATP [cytosol] + Water [cytosol] + 3 proton [cytosol]

2. cytochrome oxidase bd (ubiquinol-8: 2 protons), periplasmatic
   2 proton [cytosol] + 0.5 O2 [cytosol] + Ubiquinol-8 [cytosol] -> Water [cytosol] + 2 proton [periplasm] + Ubiquinone-8 [cytosol]

3. formate dehydrogenase (quinone-8: 2 protons), periplasmatic
   Formate [cytosol] + 3 proton [cytosol] + Ubiquinone-8 [cytosol] -> Carbon dioxide [cytosol] + 2 proton [periplasm] + Ubiquinol-8 [cytosol]

4. FMNH2-dependent monooxygenase, EC 1.14.14.5
   Reduced FMN + Isethionic acid + O2 -> FMN + glycolaldehyde + Water + proton + Sulfite  (cytosol)
   Genes: ECF_RS02555
   MetaNetX MNXR82815

5. FMNH2-dependent monooxygenase (methanesulfonate), EC 1.14.14.34, 1.14.14.5, 1.14.14.
   Reduced FMN + methanesulfonate + O2 -> formaldehyde + FMN + Water + proton + Sulfite  (cytosol)
   Genes: ECF_RS02555
   MetaNetX MNXR82816

6. FMNH2-dependent monooxygenase (ethanesulfonate)
   ethanesulfonate + Reduced FMN + O2 -> Acetaldehyde + FMN + Water + proton + Sulfite  (cytosol)
   Genes: ECF_RS02555
   MetaNetX MNXR82817

7. FMNH2-dependent monooxygenase (butanesulfonate), EC 1.14.14.5
   butanesulfonate + Reduced FMN + O2 -> Butanal + FMN + Water + proton + Sulfite  (cytosol)
   Genes: ECF_RS02555
   MetaNetX MNXR82818

8. FMN-dependent monooxygenase (hexanesulfonate)
   Reduced FMN + hexanesulfonate + O2 -> FMN + Water + proton + hexanal + Sulfite  (cytosol)
   Genes: ECF_RS02555
   MetaNetX MNXR94327

9. FMNH2-dependent monooxygenase (sulfoacetate)
   Reduced FMN + O2 + sulfoacetate -> FMN + glyoxylate + Water + proton + Sulfite  (cytosol)
   Genes: ECF_RS02555
   MetaNetX MNXR82820

10. frdo, EC 1.18.1.2
   Reduced ferredoxin + Nicotinamide adenine dinucleotide phosphate -> Oxidized ferredoxin + proton + Nicotinamide adenine dinucleotide phosphate - reduced  (cytosol)
   Genes: ECF_RS12595

11. hydrogen:ferredoxin oxidoreductase, EC 1.12.7.2
   Reduced ferredoxin -> Oxidized ferredoxin + Hydrogen  (cytosol)

12. hydrogenase (ubiquinone-8: 2 protons), periplasmatic
   Hydrogen [cytosol] + 2 proton [cytosol] + Ubiquinone-8 [cytosol] -> 2 proton [periplasm] + Ubiquinol-8 [cytosol]

13. Hydrogenase (menaquinone8: 2 protons), periplasmatic
   Hydrogen [cytosol] + 2 proton [cytosol] + Menaquinone 8 [cytosol] -> 2 proton [periplasm] + Menaquinol 8 [cytosol]

14. Cytochrome oxidase, proton pump (Menaquinol), periplasmatic
   4 proton [cytosol] + Menaquinol 8 [cytosol] + 0.5 O2 [cytosol] -> Water [cytosol] + 4 proton [periplasm] + Menaquinone 8 [cytosol]

15. NADH dehydrogenase (menaquinone-8 & 0 protons), EC 1.6.5.3
   proton + Menaquinone 8 + Nicotinamide adenine dinucleotide - reduced -> Menaquinol 8 + Nicotinamide adenine dinucleotide  (cytosol)
   Genes: ECF_RS04065
   MetaNetX MNXR83428

16. cytochrome oxidase bd (menaquinol-8: 2 protons), periplasmatic
   2 proton [cytosol] + Menaquinol 8 [cytosol] + 0.5 O2 [cytosol] -> Water [cytosol] + 2 proton [periplasm] + Menaquinone 8 [cytosol]

17. bio1
   0.0079397 10-Formyltetrahydrofolate + 0.0079397 2-Demethylmenaquinone 8 + 0.0079397 5-Methyltetrahydrofolate + 0.0079397 acyl carrier protein + 0.0018061 Peptidoglycan polymer (n subunits) + 0.0079397 Adenosylcobalamin + 0.26756 L-alanine + 0.0079397 S-Adenosyl-L-methionine + 0.1934 L-arginine + 0.14833 L-asparagine + 0.14833 L-aspartate + 41.2914 ATP + 0.0079397 calcium(2+) + 0.0079397 Chloride + 0.0085871 cardiolipin (tetraoctadecanoyl, n-C18:0) + 0.0085871 cardiolipin (14-methyl-hexadecanoyl, anteiso-C17) + 0.0085871 cardiolipin (15-methyl-hexadecanoyl, iso-C17) + 0.0079397 Coenzyme A + 0.0079397 Co2+ + 0.025039 core oligosaccharide lipid A + 0.026124 CTP + 0.0079397 Cu2+ + 0.056954 L-cysteine + 0.013356 dATP + 0.013517 dCTP + 0.013517 dGTP + DNA replication + 0.013356 dTTP + 0.0079397 Flavin adenine dinucleotide oxidized + 0.0079397 Fe2+ + 0.0079397 Fe3+ + 0.261 L-glutamine + 0.261 L-glutamate + 0.40933 Glycine + 0.0079397 Reduced glutathione + 0.042403 GTP + 41.257 proton + 0.081948 L-histidine + 0.27043 L-isoleucine + 0.0079397 potassium + 0.02504 KDO(2)-lipid IV(A) with laurate + 0.34746 L-leucine + 0.3237 L-lysine + 0.1135 L-methionine + 0.0079397 magnesium + 0.0079397 Mn2+ + 0.0079397 Menaquinone 8 + 0.0079397 Nicotinamide adenine dinucleotide + 0.0079397 Nicotinamide adenine dinucleotide phosphate + 0.0085871 phosphatidylethanolamine (dioctadecanoyl, n-C18:0) + 0.0085871 Phosphatidylethanolamine (14-methyl-hexadecanoyl, anteiso-C17) + 0.0085871 Phosphatidylethanolamine (15-methyl-hexadecanoyl, iso-C17) + 0.0085871 Phosphatidylglycerol (dioctadecanoyl, n-C18:0) + 0.0085871 Phosphatidylglycerol (14-methyl-hexadecanoyl, anteiso-C17) + 0.0085871 Phosphatidylglycerol (15-methyl-hexadecanoyl, iso-C17) + 0.17619 L-phenylalanine + 0.0079397 Protoheme + 0.16103 L-proline + Protein biosynthesis + 0.0079397 Putrescine + 0.0079397 Pyridoxal 5-phosphate + 0.0079397 Ubiquinone-8 + 0.0079397 Riboflavin + RNA transcription + 0.21675 L-serine + 0.0079397 Siroheme + 0.0079397 sulfate + 0.0079397 Spermidine + 0.0079397 5,6,7,8-Tetrahydrofolate + 0.0079397 Thiamine diphosphate + 0.18684 L-threonine + 0.054496 L-tryptophan + 0.11104 L-tyrosine + 0.0018061 Undecaprenyl diphosphate + 0.028225 UTP + 0.30772 L-valine + 0.0079397 Zinc -> 0.0072242 Peptidoglycan polymer (n-1 subunits) + 41.257 ADP + 0.0079397 apoprotein + Produced biomass + 0.0079397 Cobinamide + 0.0079397 5,6-Dimethylbenzimidazole + 45.354 Water + 41.2491 hydrogenphosphate + 0.18489 Diphosphate  (cytosol)

18. Dimethyl sulfoxide reductase (Menaquinol 8), EC 1.8.5.3
   Dimethyl sulfoxide + Menaquinol 8 -> Dimethyl sulfide + Water + Menaquinone 8  (cytosol)
   Genes: (ECF_RS07245 or ECF_RS02365) and (ECF_RS07240 or ECF_RS02360) and (ECF_RS07250 or ECF_RS02370)
   MetaNetX MNXR26703

19. Dimethyl sulfoxide reductase (Menaquinol), periplasmatic
   Dimethyl sulfoxide [periplasm] + Menaquinol 8 [cytosol] -> Dimethyl sulfide [periplasm] + Water [periplasm] + Menaquinone 8 [cytosol]

20. Ammonia-forming cytochrome c nitrite reductase, periplasmic (Menaquinol), periplasmatic
   2 proton [periplasm] + 3 Menaquinol 8 [cytosol] + Nitrite [periplasm] -> 2 Water [periplasm] + 3 Menaquinone 8 [cytosol] + Ammonium [periplasm]

21. Nitrate reductase (Menaquinol-8), periplasmatic
   2 proton [cytosol] + Menaquinol 8 [cytosol] + Nitrate [cytosol] -> Water [cytosol] + 2 proton [periplasm] + Menaquinone 8 [cytosol] + Nitrite [cytosol]

22. Cytochrome c nitrite reductase, EC 1.7.2.2
   6 Ferricytochrome c + 2 Water + Ammonium <-> 6 Ferrocytochrome C + 8 proton + Nitrite  (cytosol)
   Genes: ECF_RS11365
   MetaNetX MNXR93873

23. Respiratory nitrate reductase, periplasmic (Menaquinol), periplasmatic
   Menaquinol 8 [cytosol] + Nitrate [periplasm] -> Water [periplasm] + Menaquinone 8 [cytosol] + Nitrite [periplasm]

24. Ammonia-forming cytochrome c nitrite reductase, periplasmic (Ubiquinol), periplasmatic
   2 proton [periplasm] + Nitrite [periplasm] + 3 Ubiquinol-8 [cytosol] -> 2 Water [periplasm] + Ammonium [periplasm] + 3 Ubiquinone-8 [cytosol]

25. Trimethylamine N-oxide reductase (menaquinol 8), EC 1.6.6.9
   proton + Menaquinol 8 + Trimethylamine N-oxide -> Water + Menaquinone 8 + trimethylamine  (cytosol)
   Genes: (ECF_RS02365 or ECF_RS07245) and (ECF_RS07250 or ECF_RS02370) and (ECF_RS02360 or ECF_RS07240)
   MetaNetX MNXR26708

26. Trimethylamine N-oxide reductase menaquinol 8 (extracellular) irreversible, periplasmatic
   proton [periplasm] + Menaquinol 8 [cytosol] + Trimethylamine N-oxide [periplasm] -> Water [periplasm] + Menaquinone 8 [cytosol] + trimethylamine [periplasm]

27. Trimethylamine N-oxide reductase demethylmenaquinol 8 (extracellular), periplasmatic
   2-Demethylmenaquinol 8 [cytosol] + proton [periplasm] + Trimethylamine N-oxide [periplasm] <-> 2-Demethylmenaquinone 8 [cytosol] + Water [periplasm] + trimethylamine [periplasm]

28. Hydrogenase (Demethylmenaquinone-8: 2 protons), EC 1.12.99.6
   2-Demethylmenaquinone 8 + Hydrogen -> 2-Demethylmenaquinol 8  (cytosol)
   Genes: (ECF_RS02685 or ECF_RS01595) and (ECF_RS01580 or ECF_RS02680)
   MetaNetX MNXR69268

29. Dimethyl sulfoxide reductase (Demethylmenaquinol 8), EC 1.8.5.3
   2-Demethylmenaquinol 8 + Dimethyl sulfoxide -> 2-Demethylmenaquinone 8 + Dimethyl sulfide + Water  (cytosol)
   Genes: (ECF_RS07240 or ECF_RS02360) and (ECF_RS07250 or ECF_RS02370) and (ECF_RS07245 or ECF_RS02365)
   MetaNetX MNXR26772

30. NADH dehydrogenase (demethylmenaquinone-8 & 0 protons), EC 1.6.5.3
   2-Demethylmenaquinone 8 + proton + Nicotinamide adenine dinucleotide - reduced -> 2-Demethylmenaquinol 8 + Nicotinamide adenine dinucleotide  (cytosol)
   Genes: ECF_RS04065
   MetaNetX MNXR26765

31. Dimethyl sulfoxide reductase (2-demethylmenaquinone), periplasmatic
   2-Demethylmenaquinol 8 [cytosol] + Dimethyl sulfoxide [periplasm] -> 2-Demethylmenaquinone 8 [cytosol] + Dimethyl sulfide [periplasm] + Water [periplasm]

32. Trimethylamine N-oxide reductase (demethylmenaquinol 8), EC 1.6.6.9
   2-Demethylmenaquinol 8 + proton + Trimethylamine N-oxide -> 2-Demethylmenaquinone 8 + Water + trimethylamine  (cytosol)
   Genes: (ECF_RS07240 or ECF_RS02360) and (ECF_RS07250 or ECF_RS02370) and (ECF_RS07245 or ECF_RS02365)
   MetaNetX MNXR26771

33. NADH dehydrogenase (ubiquinone-8 ), EC 1.6.5.3
   proton + Nicotinamide adenine dinucleotide - reduced + Ubiquinone-8 -> Nicotinamide adenine dinucleotide + Ubiquinol-8  (cytosol)
   Genes: ECF_RS04065
   MetaNetX MNXR83430

34. NADH dehydrogenase (ubiquinone-8 & 3.5 protons), periplasmatic
   4.5 proton [cytosol] + Nicotinamide adenine dinucleotide - reduced [cytosol] + Ubiquinone-8 [cytosol] -> 3.5 proton [periplasm] + Nicotinamide adenine dinucleotide [cytosol] + Ubiquinol-8 [cytosol]

35. Nitrate reductase (Ubiquinol-8), periplasmatic
   2 proton [cytosol] + Nitrate [cytosol] + Ubiquinol-8 [cytosol] -> Water [cytosol] + 2 proton [periplasm] + Nitrite [cytosol] + Ubiquinone-8 [cytosol]

36. Respiratory nitrate reductase, periplasmic (Ubiquinol), periplasmatic
   Nitrate [periplasm] + Ubiquinol-8 [cytosol] -> Water [periplasm] + Nitrite [periplasm] + Ubiquinone-8 [cytosol]